One subsystem of ecModel (SysBioChalmers/EnzymeConstrained_humanModels), a genome-scale metabolic model of Homo sapiens: 3102 reactions and 323 genes (part 9 of 13).

reaction | equation | compartment | EC | gene rule | PMID
(arm) | myristic acid → pmet_HMR_0195 | extracellular | - | SLC27A1 or SLC27A3 or FABP5 or SLC27A4 | -
(No1) | 4.6296e-05 prot_Q6PCB7 [extracellular] + pmet_HMR_0195 [extracellular] → myristic acid [cytosol] | several | - | SLC27A1 | -
ATP-Binding Cassette (ABC) Tcdb:3.A.1.211.1 | ATP [cytosol] + H2O [cytosol] + myristic acid [cytosol] → ADP [cytosol] + H+ [cytosol] + myristic acid [extracellular] + Pi [cytosol] | several | 2.3.1.86 | ABCA1 | -
(No2) | 4.6296e-05 prot_Q5K4L6 [extracellular] + pmet_HMR_0195 [extracellular] → myristic acid [cytosol] | several | - | SLC27A3 | -
(No3) | 4.6296e-05 prot_Q01469 [extracellular] + pmet_HMR_0195 [extracellular] → myristic acid [cytosol] | several | - | FABP5 | -
(No4) | 4.6296e-05 prot_Q6P1M0 [extracellular] + pmet_HMR_0195 [extracellular] → myristic acid [cytosol] | several | - | SLC27A4 | -
HMR 0211 | ATP [cytosol] + H2O [cytosol] + physeteric acid [cytosol] → ADP [cytosol] + physeteric acid [extracellular] + Pi [cytosol] | several | - | ABCA1 | -
(arm) | physeteric acid → pmet_HMR_0208 | extracellular | - | SLC27A1 or SLC27A3 or FABP5 or SLC27A4 | -
(No1) | 4.6296e-05 prot_Q6PCB7 [extracellular] + pmet_HMR_0208 [extracellular] → physeteric acid [cytosol] | several | - | SLC27A1 | -
(No2) | 4.6296e-05 prot_Q5K4L6 [extracellular] + pmet_HMR_0208 [extracellular] → physeteric acid [cytosol] | several | - | SLC27A3 | -
(No3) | 4.6296e-05 prot_Q01469 [extracellular] + pmet_HMR_0208 [extracellular] → physeteric acid [cytosol] | several | - | FABP5 | -
(No4) | 4.6296e-05 prot_Q6P1M0 [extracellular] + pmet_HMR_0208 [extracellular] → physeteric acid [cytosol] | several | - | SLC27A4 | -
HMR 0215 | ATP [cytosol] + H2O [cytosol] + pentadecylic acid [cytosol] → ADP [cytosol] + pentadecylic acid [extracellular] + Pi [cytosol] | several | - | ABCA1 | -
(arm) | pentadecylic acid → pmet_HMR_0212 | extracellular | - | SLC27A1 or SLC27A3 or FABP5 or SLC27A4 | -
(No1) | 4.6296e-05 prot_Q6PCB7 [extracellular] + pmet_HMR_0212 [extracellular] → pentadecylic acid [cytosol] | several | - | SLC27A1 | -
(No2) | 4.6296e-05 prot_Q5K4L6 [extracellular] + pmet_HMR_0212 [extracellular] → pentadecylic acid [cytosol] | several | - | SLC27A3 | -
(No3) | 4.6296e-05 prot_Q01469 [extracellular] + pmet_HMR_0212 [extracellular] → pentadecylic acid [cytosol] | several | - | FABP5 | -
(No4) | 4.6296e-05 prot_Q6P1M0 [extracellular] + pmet_HMR_0212 [extracellular] → pentadecylic acid [cytosol] | several | - | SLC27A4 | -
HMR_0224 | ATP [cytosol] + H2O [cytosol] + palmitate [cytosol] → ADP [cytosol] + palmitate [extracellular] + Pi [cytosol] | several | - | ABCA1 | -
(arm) | palmitate → pmet_HMR_0216 | extracellular | - | SLC27A1 or SLC27A3 or FABP5 or SLC27A4 | -
(No1) | 0.010684 prot_Q6PCB7 [extracellular] + pmet_HMR_0216 [extracellular] → palmitate [cytosol] | several | - | SLC27A1 | -
ATP-Binding Cassette (ABC) Tcdb:3.A.1.211.1 | ATP [cytosol] + H2O [cytosol] + palmitate [cytosol] → ADP [cytosol] + H+ [cytosol] + palmitate [extracellular] + Pi [cytosol] | several | 1.3.3.6 | ABCA1 | -
(arm) | Na+ + palmitate → pmet_HMR_8939 | extracellular | - | SLC27A1 or SLC27A3 or SLC27A4 | -
(No1) | 0.010684 prot_Q6PCB7 [extracellular] + pmet_HMR_8939 [extracellular] → Na+ [cytosol] + palmitate [cytosol] | several | - | SLC27A1 | -
ATP-Binding Cassette (ABC) Tcdb:3.A.1.203.3 | ATP [cytosol] + H2O [cytosol] + palmitate [cytosol] → ADP [cytosol] + H+ [cytosol] + palmitate [peroxisome] + Pi [cytosol] | several | - | ABCD1 | -
HMR_9678 | palmitate [peroxisome] → palmitate [cytosol] | several | - | - | -
(No2) | 0.010684 prot_Q5K4L6 [extracellular] + pmet_HMR_8939 [extracellular] → Na+ [cytosol] + palmitate [cytosol] | several | - | SLC27A3 | -
(No3) | 0.010684 prot_Q6P1M0 [extracellular] + pmet_HMR_8939 [extracellular] → Na+ [cytosol] + palmitate [cytosol] | several | - | SLC27A4 | -
Transport of Hexadecanoate (No1) | ATP [cytosol] + CoA [cytosol] + palmitate [extracellular] + 4.6296e-05 prot_Q6P1M0 [extracellular] → AMP [cytosol] + palmitoyl-CoA [cytosol] + PPi [cytosol] | several | - | SLC27A4 | -
HMR_3011 | ATP [cytosol] + H2O [cytosol] + palmitoyl-CoA [cytosol] → ADP [cytosol] + palmitoyl-CoA [peroxisome] + Pi [cytosol] | several | - | IDH3G or PDZD4 or ABCD1 or SLC6A8 or SSR4 or BCAP31 or PLXNB3 or L1CAM | -
Transport of Palmitoylcoa into Peroxisomes | ATP [cytosol] + H2O [cytosol] + palmitoyl-CoA [cytosol] → ADP [cytosol] + H+ [cytosol] + palmitoyl-CoA [peroxisome] + Pi [cytosol] | several | - | ABCD1 | -
(No2) | 0.010684 prot_Q5K4L6 [extracellular] + pmet_HMR_0216 [extracellular] → palmitate [cytosol] | several | - | SLC27A3 | -
(No3) | 0.010684 prot_Q01469 [extracellular] + pmet_HMR_0216 [extracellular] → palmitate [cytosol] | several | - | FABP5 | -
(No4) | 0.010684 prot_Q6P1M0 [extracellular] + pmet_HMR_0216 [extracellular] → palmitate [cytosol] | several | - | SLC27A4 | -
HMR_0231 | ATP [cytosol] + H2O [cytosol] + palmitolate [cytosol] → ADP [cytosol] + palmitolate [extracellular] + Pi [cytosol] | several | - | ABCA1 | -
(arm) | palmitolate → pmet_HMR_0225 | extracellular | - | SLC27A1 or SLC27A3 or FABP5 or SLC27A4 | -
(No1) | 4.6296e-05 prot_Q6PCB7 [extracellular] + pmet_HMR_0225 [extracellular] → palmitolate [cytosol] | several | - | SLC27A1 | -
ATP-Binding Cassette (ABC) Tcdb:3.A.1.211.1 | ATP [cytosol] + H2O [cytosol] + palmitolate [cytosol] → ADP [cytosol] + H+ [cytosol] + palmitolate [extracellular] + Pi [cytosol] | several | - | ABCA1 | -
Transport of Hexadecenoate (N-C16:1) via Carnitine Antiport, Mitochondrial | L-carnitine [mitochondria] + palmitolate [cytosol] → L-carnitine [cytosol] + palmitolate [mitochondria] | several | 2.7.1.91 | - | -
HMR_8676 | L-carnitine [cytosol] → L-carnitine [extracellular] | several | - | SLC22A4 or SLC22A5 | -
HMR_8677 | L-carnitine [extracellular] + Na+ [extracellular] → L-carnitine [cytosol] + Na+ [cytosol] | several | - | SLC22A5 | -
HMR_2590 | L-carnitine [cytosol] → L-carnitine [mitochondria] | several | - | SLC25A20 or SLC22A5 | -
(reversible) (arm) | butyryl-CoA [cytosol] + L-carnitine [mitochondria] → pmet_HMR_0158_REV [cytosol] | several | - | ELOVL5 or AGPAT4 or TAFAZZIN or LPCAT3 or LPGAT1 or MBOAT7 or ESCO1 or MBOAT2 or EGFR or OXSM or AGPAT3 or SLC33A1 or ELOVL6 or ESCO2 or LPCAT4 or HYAL3 or ELOVL2 | -
(reversible) (No1) | 1.8519e-05 prot_Q9NYP7 [extracellular] + pmet_HMR_0158_REV [cytosol] → butyryl-CoA [mitochondria] + L-carnitine [cytosol] | several | - | ELOVL5 | -
(arm) | butyryl-CoA [mitochondria] + L-carnitine [cytosol] → pmet_HMR_0158 [mitochondria] | several | - | ELOVL5 or AGPAT4 or TAFAZZIN or LPCAT3 or LPGAT1 or MBOAT7 or ESCO1 or MBOAT2 or EGFR or OXSM or AGPAT3 or SLC33A1 or ELOVL6 or ESCO2 or LPCAT4 or HYAL3 or ELOVL2 | -
(No1) | 1.8519e-05 prot_Q9NYP7 [extracellular] + pmet_HMR_0158 [mitochondria] → butyryl-CoA [cytosol] + L-carnitine [mitochondria] | several | - | ELOVL5 | -
(No2) | 1.8519e-05 prot_Q9NRZ5 [extracellular] + pmet_HMR_0158 [mitochondria] → butyryl-CoA [cytosol] + L-carnitine [mitochondria] | several | - | AGPAT4 | -
(No3) | pmet_HMR_0158 [mitochondria] + 5.0413e-07 prot_Q16635 [extracellular] → butyryl-CoA [cytosol] + L-carnitine [mitochondria] | several | - | TAFAZZIN | -
(No4) | 0.00038389 prot_Q6P1A2 [extracellular] + pmet_HMR_0158 [mitochondria] → butyryl-CoA [cytosol] + L-carnitine [mitochondria] | several | - | LPCAT3 | -
(No5) | 1.8519e-05 prot_Q92604 [extracellular] + pmet_HMR_0158 [mitochondria] → butyryl-CoA [cytosol] + L-carnitine [mitochondria] | several | - | LPGAT1 | -
(No6) | 1.8519e-05 prot_Q96N66 [extracellular] + pmet_HMR_0158 [mitochondria] → butyryl-CoA [cytosol] + L-carnitine [mitochondria] | several | - | MBOAT7 | -
(No7) | 1.8519e-05 prot_Q5FWF5 [extracellular] + pmet_HMR_0158 [mitochondria] → butyryl-CoA [cytosol] + L-carnitine [mitochondria] | several | - | ESCO1 | -
(No8) | 1.8519e-05 prot_Q6ZWT7 [extracellular] + pmet_HMR_0158 [mitochondria] → butyryl-CoA [cytosol] + L-carnitine [mitochondria] | several | - | MBOAT2 | -
(No9) | 7.0146e-07 prot_P00533 [extracellular] + pmet_HMR_0158 [mitochondria] → butyryl-CoA [cytosol] + L-carnitine [mitochondria] | several | - | EGFR | -
(No10) | 5.0413e-07 prot_Q9NWU1 [extracellular] + pmet_HMR_0158 [mitochondria] → butyryl-CoA [cytosol] + L-carnitine [mitochondria] | several | - | OXSM | -
(No11) | 1.8519e-05 prot_Q9NRZ7 [extracellular] + pmet_HMR_0158 [mitochondria] → butyryl-CoA [cytosol] + L-carnitine [mitochondria] | several | - | AGPAT3 | -
(No12) | pmet_HMR_0158 [mitochondria] + 5.0413e-07 prot_O00400 [extracellular] → butyryl-CoA [cytosol] + L-carnitine [mitochondria] | several | - | SLC33A1 | -
(No13) | 1.8519e-05 prot_Q9H5J4 [extracellular] + pmet_HMR_0158 [mitochondria] → butyryl-CoA [cytosol] + L-carnitine [mitochondria] | several | - | ELOVL6 | -
(No14) | 1.8519e-05 prot_Q56NI9 [extracellular] + pmet_HMR_0158 [mitochondria] → butyryl-CoA [cytosol] + L-carnitine [mitochondria] | several | - | ESCO2 | -
(No15) | 0.00038389 prot_Q643R3 [extracellular] + pmet_HMR_0158 [mitochondria] → butyryl-CoA [cytosol] + L-carnitine [mitochondria] | several | - | LPCAT4 | -
(No16) | 2.0966e-06 prot_O43820 [extracellular] + pmet_HMR_0158 [mitochondria] → butyryl-CoA [cytosol] + L-carnitine [mitochondria] | several | - | HYAL3 | -
(No17) | 1.8519e-05 prot_Q9NXB9 [extracellular] + pmet_HMR_0158 [mitochondria] → butyryl-CoA [cytosol] + L-carnitine [mitochondria] | several | - | ELOVL2 | -
HMR_3026 | L-carnitine [cytosol] → L-carnitine [peroxisome] | several | - | SLC22A5 | -
(reversible) | L-carnitine [peroxisome] → L-carnitine [cytosol] | several | - | SLC22A5 | -
HMR_2777 | L-carnitine [cytosol] → L-carnitine [endoplasmic reticulum] | several | - | SLC22A5 | -
(reversible) | L-carnitine [endoplasmic reticulum] → L-carnitine [cytosol] | several | - | SLC22A5 | -
L-Carnitine Outward Transport (H+ Antiport) | H+ [extracellular] + L-carnitine [cytosol] → H+ [cytosol] + L-carnitine [extracellular] | several | - | SLC22A4 | -
(reversible) | L-carnitine [extracellular] → L-carnitine [cytosol] | several | - | SLC22A4 or SLC22A5 | -
Transport of Hexadecenoate (N-C16:1) via Carnitine Antiport, Mitochondrial (reversible) | L-carnitine [cytosol] + palmitolate [mitochondria] → L-carnitine [mitochondria] + palmitolate [cytosol] | several | 2.7.1.91 | - | -
Esterification of Butyrylcoa to Butyrylcarnitine for Transport (No1) | butyryl-CoA [peroxisome] + L-carnitine [peroxisome] + 0.00075689 prot_Q9UKG9 [extracellular] → CoA [peroxisome] + O-butanoylcarnitine [peroxisome] | several | - | CROT | -
Transport of Bytyrylcarnitine from Peroxisomes | O-butanoylcarnitine [peroxisome] → O-butanoylcarnitine [cytosol] | several | - | SLC25A20 | -
Transport of Bytyrylcarnitine into Mitochondrial Matrix | O-butanoylcarnitine [cytosol] → O-butanoylcarnitine [mitochondria] | several | - | SLC25A20 | -
Transport of Bytyrylcarnitine into Mitochondrial Matrix (reversible) | O-butanoylcarnitine [mitochondria] → O-butanoylcarnitine [cytosol] | several | - | SLC25A20 | -
Transport of Bytyrylcarnitine from Peroxisomes (reversible) | O-butanoylcarnitine [cytosol] → O-butanoylcarnitine [peroxisome] | several | - | SLC25A20 | -
Esterification of Butyrylcoa to Butyrylcarnitine for Transport (reversible) (No1) | CoA [peroxisome] + O-butanoylcarnitine [peroxisome] + 0.00075689 prot_Q9UKG9 [extracellular] → butyryl-CoA [peroxisome] + L-carnitine [peroxisome] | several | - | CROT | -
Esterification of Of Hexanoylcoa for Transport into Cytosol (No1) | hexanoyl-CoA [peroxisome] + L-carnitine [peroxisome] + 0.00075689 prot_Q9UKG9 [extracellular] → CoA [peroxisome] + Hexanoyl Carnitine [peroxisome] | several | - | CROT | -
Transport of Hexanoylcarnitine into Cytosol | Hexanoyl Carnitine [peroxisome] → Hexanoyl Carnitine [cytosol] | several | - | SLC25A20 | -
Transport of Hexanoylcarnitine into Cytosol (reversible) | Hexanoyl Carnitine [cytosol] → Hexanoyl Carnitine [peroxisome] | several | - | SLC25A20 | -
Esterification of Of Hexanoylcoa for Transport into Cytosol (reversible) (No1) | CoA [peroxisome] + Hexanoyl Carnitine [peroxisome] + 0.00075689 prot_Q9UKG9 [extracellular] → hexanoyl-CoA [peroxisome] + L-carnitine [peroxisome] | several | - | CROT | -
(reversible) (No2) | 1.8519e-05 prot_Q9NRZ5 [extracellular] + pmet_HMR_0158_REV [cytosol] → butyryl-CoA [mitochondria] + L-carnitine [cytosol] | several | - | AGPAT4 | -
(reversible) (No3) | 5.0413e-07 prot_Q16635 [extracellular] + pmet_HMR_0158_REV [cytosol] → butyryl-CoA [mitochondria] + L-carnitine [cytosol] | several | - | TAFAZZIN | -
(reversible) (No4) | 0.00038389 prot_Q6P1A2 [extracellular] + pmet_HMR_0158_REV [cytosol] → butyryl-CoA [mitochondria] + L-carnitine [cytosol] | several | - | LPCAT3 | -
(reversible) (No5) | 1.8519e-05 prot_Q92604 [extracellular] + pmet_HMR_0158_REV [cytosol] → butyryl-CoA [mitochondria] + L-carnitine [cytosol] | several | - | LPGAT1 | -
(reversible) (No6) | 1.8519e-05 prot_Q96N66 [extracellular] + pmet_HMR_0158_REV [cytosol] → butyryl-CoA [mitochondria] + L-carnitine [cytosol] | several | - | MBOAT7 | -
(reversible) (No7) | 1.8519e-05 prot_Q5FWF5 [extracellular] + pmet_HMR_0158_REV [cytosol] → butyryl-CoA [mitochondria] + L-carnitine [cytosol] | several | - | ESCO1 | -
(reversible) (No8) | 1.8519e-05 prot_Q6ZWT7 [extracellular] + pmet_HMR_0158_REV [cytosol] → butyryl-CoA [mitochondria] + L-carnitine [cytosol] | several | - | MBOAT2 | -
(reversible) (No9) | 7.0146e-07 prot_P00533 [extracellular] + pmet_HMR_0158_REV [cytosol] → butyryl-CoA [mitochondria] + L-carnitine [cytosol] | several | - | EGFR | -
(reversible) (No10) | 5.0413e-07 prot_Q9NWU1 [extracellular] + pmet_HMR_0158_REV [cytosol] → butyryl-CoA [mitochondria] + L-carnitine [cytosol] | several | - | OXSM | -
(reversible) (No11) | 1.8519e-05 prot_Q9NRZ7 [extracellular] + pmet_HMR_0158_REV [cytosol] → butyryl-CoA [mitochondria] + L-carnitine [cytosol] | several | - | AGPAT3 | -
(reversible) (No12) | 5.0413e-07 prot_O00400 [extracellular] + pmet_HMR_0158_REV [cytosol] → butyryl-CoA [mitochondria] + L-carnitine [cytosol] | several | - | SLC33A1 | -
(reversible) (No13) | 1.8519e-05 prot_Q9H5J4 [extracellular] + pmet_HMR_0158_REV [cytosol] → butyryl-CoA [mitochondria] + L-carnitine [cytosol] | several | - | ELOVL6 | -
(reversible) (No14) | 1.8519e-05 prot_Q56NI9 [extracellular] + pmet_HMR_0158_REV [cytosol] → butyryl-CoA [mitochondria] + L-carnitine [cytosol] | several | - | ESCO2 | -
(reversible) (No15) | 0.00038389 prot_Q643R3 [extracellular] + pmet_HMR_0158_REV [cytosol] → butyryl-CoA [mitochondria] + L-carnitine [cytosol] | several | - | LPCAT4 | -
(reversible) (No16) | 2.0966e-06 prot_O43820 [extracellular] + pmet_HMR_0158_REV [cytosol] → butyryl-CoA [mitochondria] + L-carnitine [cytosol] | several | - | HYAL3 | -
(reversible) (No17) | 1.8519e-05 prot_Q9NXB9 [extracellular] + pmet_HMR_0158_REV [cytosol] → butyryl-CoA [mitochondria] + L-carnitine [cytosol] | several | - | ELOVL2 | -
(No2) | 4.6296e-05 prot_Q5K4L6 [extracellular] + pmet_HMR_0225 [extracellular] → palmitolate [cytosol] | several | - | SLC27A3 | -
(No3) | 4.6296e-05 prot_Q01469 [extracellular] + pmet_HMR_0225 [extracellular] → palmitolate [cytosol] | several | - | FABP5 | -
(No4) | 4.6296e-05 prot_Q6P1M0 [extracellular] + pmet_HMR_0225 [extracellular] → palmitolate [cytosol] | several | - | SLC27A4 | -
HMR 0239 | ATP [cytosol] + H2O [cytosol] + margaric acid [cytosol] → ADP [cytosol] + margaric acid [extracellular] + Pi [cytosol] | several | - | ABCA1 | -
(arm) | margaric acid → pmet_HMR_0236 | extracellular | - | SLC27A1 or SLC27A3 or FABP5 or SLC27A4 | -
(No1) | 4.6296e-05 prot_Q6PCB7 [extracellular] + pmet_HMR_0236 [extracellular] → margaric acid [cytosol] | several | - | SLC27A1 | -
(No2) | 4.6296e-05 prot_Q5K4L6 [extracellular] + pmet_HMR_0236 [extracellular] → margaric acid [cytosol] | several | - | SLC27A3 | -
(No3) | 4.6296e-05 prot_Q01469 [extracellular] + pmet_HMR_0236 [extracellular] → margaric acid [cytosol] | several | - | FABP5 | -
(No4) | 4.6296e-05 prot_Q6P1M0 [extracellular] + pmet_HMR_0236 [extracellular] → margaric acid [cytosol] | several | - | SLC27A4 | -
HMR 0253 | ATP [cytosol] + H2O [cytosol] + stearate [cytosol] → ADP [cytosol] + Pi [cytosol] + stearate [extracellular] | several | - | ABCA1 | -
(arm) | stearate → pmet_HMR_0248 | extracellular | - | SLC27A1 or SLC27A3 or FABP5 or SLC27A4 | -
(No1) | 0.0044803 prot_Q6PCB7 [extracellular] + pmet_HMR_0248 [extracellular] → stearate [cytosol] | several | - | SLC27A1 | -
(No2) | 0.0044803 prot_Q5K4L6 [extracellular] + pmet_HMR_0248 [extracellular] → stearate [cytosol] | several | - | SLC27A3 | -
(No3) | 0.0044803 prot_Q01469 [extracellular] + pmet_HMR_0248 [extracellular] → stearate [cytosol] | several | - | FABP5 | -
(No4) | 0.0044803 prot_Q6P1M0 [extracellular] + pmet_HMR_0248 [extracellular] → stearate [cytosol] | several | - | SLC27A4 | -
(arm) | Na+ + stearate → pmet_HMR_8941 | extracellular | - | SLC27A1 or SLC27A3 or SLC27A4 | -
(No1) | 0.0044803 prot_Q6PCB7 [extracellular] + pmet_HMR_8941 [extracellular] → Na+ [cytosol] + stearate [cytosol] | several | - | SLC27A1 | -
(No2) | 0.0044803 prot_Q5K4L6 [extracellular] + pmet_HMR_8941 [extracellular] → Na+ [cytosol] + stearate [cytosol] | several | - | SLC27A3 | -
(No3) | 0.0044803 prot_Q6P1M0 [extracellular] + pmet_HMR_8941 [extracellular] → Na+ [cytosol] + stearate [cytosol] | several | - | SLC27A4 | -
HMR_0265 | ATP [cytosol] + H2O [cytosol] + oleate [cytosol] → ADP [cytosol] + oleate [extracellular] + Pi [cytosol] | several | - | ABCA1 | -
(arm) | oleate → pmet_HMR_0262 | extracellular | - | SLC27A1 or SLC27A3 or FABP5 or SLC27A4 | -
(No1) | 4.6296e-05 prot_Q6PCB7 [extracellular] + pmet_HMR_0262 [extracellular] → oleate [cytosol] | several | - | SLC27A1 | -
ATP-Binding Cassette (ABC) Tcdb:3.A.1.211.1 | ATP [cytosol] + H2O [cytosol] + oleate [cytosol] → ADP [cytosol] + H+ [cytosol] + oleate [extracellular] + Pi [cytosol] | several | 1.3.3.6 | ABCA1 | -
(arm) | Na+ + oleate → pmet_HMR_8940 | extracellular | - | SLC27A1 or SLC27A3 or SLC27A4 | -
(No1) | 4.6296e-05 prot_Q6PCB7 [extracellular] + pmet_HMR_8940 [extracellular] → Na+ [cytosol] + oleate [cytosol] | several | - | SLC27A1 | -
(No2) | 4.6296e-05 prot_Q5K4L6 [extracellular] + pmet_HMR_8940 [extracellular] → Na+ [cytosol] + oleate [cytosol] | several | - | SLC27A3 | -
(No3) | 4.6296e-05 prot_Q6P1M0 [extracellular] + pmet_HMR_8940 [extracellular] → Na+ [cytosol] + oleate [cytosol] | several | - | SLC27A4 | -
Uptake of Octadecenoate (No1) | ATP [cytosol] + CoA [cytosol] + oleate [extracellular] + 4.6296e-05 prot_Q6P1M0 [extracellular] → AMP [cytosol] + oleoyl-CoA [cytosol] + PPi [cytosol] | several | - | SLC27A4 | -
Fatty Acid Intracellular Transport | oleoyl-CoA [cytosol] → oleoyl-CoA [peroxisome] | several | - | - | -
Fatty Acid Intracellular Transport (reversible) | oleoyl-CoA [peroxisome] → oleoyl-CoA [cytosol] | several | - | - | -
(No2) | 4.6296e-05 prot_Q5K4L6 [extracellular] + pmet_HMR_0262 [extracellular] → oleate [cytosol] | several | - | SLC27A3 | -
(No3) | 4.6296e-05 prot_Q01469 [extracellular] + pmet_HMR_0262 [extracellular] → oleate [cytosol] | several | - | FABP5 | -
(No4) | 4.6296e-05 prot_Q6P1M0 [extracellular] + pmet_HMR_0262 [extracellular] → oleate [cytosol] | several | - | SLC27A4 | -
HMR 0281 | ATP [cytosol] + H2O [cytosol] + nonadecylic acid [cytosol] → ADP [cytosol] + nonadecylic acid [extracellular] + Pi [cytosol] | several | - | ABCA1 | -
(arm) | nonadecylic acid → pmet_HMR_0278 | extracellular | - | SLC27A1 or SLC27A3 or FABP5 or SLC27A4 | -
(No1) | 4.6296e-05 prot_Q6PCB7 [extracellular] + pmet_HMR_0278 [extracellular] → nonadecylic acid [cytosol] | several | - | SLC27A1 | -
(No2) | 4.6296e-05 prot_Q5K4L6 [extracellular] + pmet_HMR_0278 [extracellular] → nonadecylic acid [cytosol] | several | - | SLC27A3 | -
(No3) | 4.6296e-05 prot_Q01469 [extracellular] + pmet_HMR_0278 [extracellular] → nonadecylic acid [cytosol] | several | - | FABP5 | -
(No4) | 4.6296e-05 prot_Q6P1M0 [extracellular] + pmet_HMR_0278 [extracellular] → nonadecylic acid [cytosol] | several | - | SLC27A4 | -
HMR 0307 | ATP [cytosol] + H2O [cytosol] + mead acid [cytosol] → ADP [cytosol] + mead acid [extracellular] + Pi [cytosol] | several | - | ABCA1 | -
(arm) | mead acid → pmet_HMR_0304 | extracellular | - | SLC27A1 or SLC27A3 or FABP5 or SLC27A4 | -
(No1) | 4.6296e-05 prot_Q6PCB7 [extracellular] + pmet_HMR_0304 [extracellular] → mead acid [cytosol] | several | - | SLC27A1 | -
(No2) | 4.6296e-05 prot_Q5K4L6 [extracellular] + pmet_HMR_0304 [extracellular] → mead acid [cytosol] | several | - | SLC27A3 | -
(No3) | 4.6296e-05 prot_Q01469 [extracellular] + pmet_HMR_0304 [extracellular] → mead acid [cytosol] | several | - | FABP5 | -
(No4) | 4.6296e-05 prot_Q6P1M0 [extracellular] + pmet_HMR_0304 [extracellular] → mead acid [cytosol] | several | - | SLC27A4 | -
HMR 0329 | ATP [cytosol] + H2O [cytosol] + tricosanoic acid [cytosol] → ADP [cytosol] + Pi [cytosol] + tricosanoic acid [extracellular] | several | - | ABCA1 | -
(arm) | tricosanoic acid → pmet_HMR_0326 | extracellular | - | SLC27A1 or SLC27A3 or FABP5 or SLC27A4 | -
(No1) | 4.6296e-05 prot_Q6PCB7 [extracellular] + pmet_HMR_0326 [extracellular] → tricosanoic acid [cytosol] | several | - | SLC27A1 | -
(No2) | 4.6296e-05 prot_Q5K4L6 [extracellular] + pmet_HMR_0326 [extracellular] → tricosanoic acid [cytosol] | several | - | SLC27A3 | -
(No3) | 4.6296e-05 prot_Q01469 [extracellular] + pmet_HMR_0326 [extracellular] → tricosanoic acid [cytosol] | several | - | FABP5 | -
(No4) | 4.6296e-05 prot_Q6P1M0 [extracellular] + pmet_HMR_0326 [extracellular] → tricosanoic acid [cytosol] | several | - | SLC27A4 | -
HMR_0339 | ATP [cytosol] + H2O [cytosol] + nervonic acid [cytosol] → ADP [cytosol] + nervonic acid [extracellular] + Pi [cytosol] | several | - | ABCA1 | -
(arm) | nervonic acid → pmet_HMR_0336 | extracellular | - | SLC27A1 or SLC27A3 or FABP5 or SLC27A4 | -
(No1) | 4.6296e-05 prot_Q6PCB7 [extracellular] + pmet_HMR_0336 [extracellular] → nervonic acid [cytosol] | several | - | SLC27A1 | -
(No2) | 4.6296e-05 prot_Q5K4L6 [extracellular] + pmet_HMR_0336 [extracellular] → nervonic acid [cytosol] | several | - | SLC27A3 | -
(No3) | 4.6296e-05 prot_Q01469 [extracellular] + pmet_HMR_0336 [extracellular] → nervonic acid [cytosol] | several | - | FABP5 | -
(No4) | 4.6296e-05 prot_Q6P1M0 [extracellular] + pmet_HMR_0336 [extracellular] → nervonic acid [cytosol] | several | - | SLC27A4 | -
(arm) | Na+ + nervonic acid → pmet_HMR_8947 | extracellular | - | SLC27A1 or SLC27A3 or SLC27A4 | -
(No1) | 4.6296e-05 prot_Q6PCB7 [extracellular] + pmet_HMR_8947 [extracellular] → Na+ [cytosol] + nervonic acid [cytosol] | several | - | SLC27A1 | -
(No2) | 4.6296e-05 prot_Q5K4L6 [extracellular] + pmet_HMR_8947 [extracellular] → Na+ [cytosol] + nervonic acid [cytosol] | several | - | SLC27A3 | -
(No3) | 4.6296e-05 prot_Q6P1M0 [extracellular] + pmet_HMR_8947 [extracellular] → Na+ [cytosol] + nervonic acid [cytosol] | several | - | SLC27A4 | -
Transport of 15-Tetracosenoate, Diffusion (arm) | ATP [cytosol] + H2O [cytosol] + nervonic acid [extracellular] → pmet_NRVNCABCt [cytosol] | several | - | SLC27A5 or SLC27A1 or SLC27A3 or SLC27A4 | -
Transport of 15-Tetracosenoate, Diffusion (No1) | 0.00017815 prot_Q9Y2P5 [extracellular] + pmet_NRVNCABCt [cytosol] → ADP [cytosol] + H+ [cytosol] + nervonic acid [cytosol] + Pi [cytosol] | several | - | SLC27A5 | -
Transport of 15-Tetracosenoate, Diffusion (No2) | 4.6296e-05 prot_Q6PCB7 [extracellular] + pmet_NRVNCABCt [cytosol] → ADP [cytosol] + H+ [cytosol] + nervonic acid [cytosol] + Pi [cytosol] | several | - | SLC27A1 | -
Transport of 15-Tetracosenoate, Diffusion (No3) | 4.6296e-05 prot_Q5K4L6 [extracellular] + pmet_NRVNCABCt [cytosol] → ADP [cytosol] + H+ [cytosol] + nervonic acid [cytosol] + Pi [cytosol] | several | - | SLC27A3 | -
Transport of 15-Tetracosenoate, Diffusion (No4) | 4.6296e-05 prot_Q6P1M0 [extracellular] + pmet_NRVNCABCt [cytosol] → ADP [cytosol] + H+ [cytosol] + nervonic acid [cytosol] + Pi [cytosol] | several | - | SLC27A4 | -
HMR 0347 | ATP [cytosol] + H2O [cytosol] + ximenic acid [cytosol] → ADP [cytosol] + Pi [cytosol] + ximenic acid [extracellular] | several | - | ABCA1 | -
(arm) | ximenic acid → pmet_HMR_0344 | extracellular | - | SLC27A1 or SLC27A3 or FABP5 or SLC27A4 | -
(No1) | 4.6296e-05 prot_Q6PCB7 [extracellular] + pmet_HMR_0344 [extracellular] → ximenic acid [cytosol] | several | - | SLC27A1 | -
(No2) | 4.6296e-05 prot_Q5K4L6 [extracellular] + pmet_HMR_0344 [extracellular] → ximenic acid [cytosol] | several | - | SLC27A3 | -
(No3) | 4.6296e-05 prot_Q01469 [extracellular] + pmet_HMR_0344 [extracellular] → ximenic acid [cytosol] | several | - | FABP5 | -
(No4) | 4.6296e-05 prot_Q6P1M0 [extracellular] + pmet_HMR_0344 [extracellular] → ximenic acid [cytosol] | several | - | SLC27A4 | -
HMR_0351 | ATP [cytosol] + H2O [cytosol] + linolenate [cytosol] → ADP [cytosol] + linolenate [extracellular] + Pi [cytosol] | several | - | ABCA1 | -
(arm) | linolenate → pmet_HMR_0348 | extracellular | - | SLC27A1 or SLC27A3 or FABP5 or SLC27A4 | -
(No1) | 4.6296e-05 prot_Q6PCB7 [extracellular] + pmet_HMR_0348 [extracellular] → linolenate [cytosol] | several | - | SLC27A1 | -
ATP-Binding Cassette (ABC) Tcdb:3.A.1.211.1 | ATP [cytosol] + H2O [cytosol] + linolenate [cytosol] → ADP [cytosol] + H+ [cytosol] + linolenate [extracellular] + Pi [cytosol] | several | - | ABCA1 | -
(No2) | 4.6296e-05 prot_Q5K4L6 [extracellular] + pmet_HMR_0348 [extracellular] → linolenate [cytosol] | several | - | SLC27A3 | -
(No3) | 4.6296e-05 prot_Q01469 [extracellular] + pmet_HMR_0348 [extracellular] → linolenate [cytosol] | several | - | FABP5 | -
(No4) | 4.6296e-05 prot_Q6P1M0 [extracellular] + pmet_HMR_0348 [extracellular] → linolenate [cytosol] | several | - | SLC27A4 | -
HMR_0355 | ATP [cytosol] + H2O [cytosol] + stearidonic acid [cytosol] → ADP [cytosol] + Pi [cytosol] + stearidonic acid [extracellular] | several | - | ABCA1 | -
(arm) | stearidonic acid → pmet_HMR_0352 | extracellular | - | SLC27A1 or SLC27A3 or FABP5 or SLC27A4 | -
(No1) | 4.6296e-05 prot_Q6PCB7 [extracellular] + pmet_HMR_0352 [extracellular] → stearidonic acid [cytosol] | several | - | SLC27A1 | -
ATP-Binding Cassette (ABC) Tcdb:3.A.1.211.1 | ATP [cytosol] + H2O [cytosol] + stearidonic acid [cytosol] → ADP [cytosol] + H+ [cytosol] + Pi [cytosol] + stearidonic acid [extracellular] | several | 1.3.3.6 | ABCA1 | -
(No2) | 4.6296e-05 prot_Q5K4L6 [extracellular] + pmet_HMR_0352 [extracellular] → stearidonic acid [cytosol] | several | - | SLC27A3 | -
(No3) | 4.6296e-05 prot_Q01469 [extracellular] + pmet_HMR_0352 [extracellular] → stearidonic acid [cytosol] | several | - | FABP5 | -
(No4) | 4.6296e-05 prot_Q6P1M0 [extracellular] + pmet_HMR_0352 [extracellular] → stearidonic acid [cytosol] | several | - | SLC27A4 | -
HMR 0359 | ATP [cytosol] + H2O [cytosol] + omega-3-arachidonic acid [cytosol] → ADP [cytosol] + omega-3-arachidonic acid [extracellular] + Pi [cytosol] | several | - | ABCA1 | -
(arm) | omega-3-arachidonic acid → pmet_HMR_0356 | extracellular | - | SLC27A1 or SLC27A3 or FABP5 or SLC27A4 | -
(No1) | 4.6296e-05 prot_Q6PCB7 [extracellular] + pmet_HMR_0356 [extracellular] → omega-3-arachidonic acid [cytosol] | several | - | SLC27A1 | -
(No2) | 4.6296e-05 prot_Q5K4L6 [extracellular] + pmet_HMR_0356 [extracellular] → omega-3-arachidonic acid [cytosol] | several | - | SLC27A3 | -
(No3) | 4.6296e-05 prot_Q01469 [extracellular] + pmet_HMR_0356 [extracellular] → omega-3-arachidonic acid [cytosol] | several | - | FABP5 | -
(No4) | 4.6296e-05 prot_Q6P1M0 [extracellular] + pmet_HMR_0356 [extracellular] → omega-3-arachidonic acid [cytosol] | several | - | SLC27A4 | -
HMR_0399 | ATP [cytosol] + H2O [cytosol] + linoleate [cytosol] → ADP [cytosol] + linoleate [extracellular] + Pi [cytosol] | several | - | ABCA1 | -
(arm) | linoleate → pmet_HMR_0396 | extracellular | - | SLC27A1 or SLC27A3 or FABP5 or SLC27A4 | -
(No1) | 4.6296e-05 prot_Q6PCB7 [extracellular] + pmet_HMR_0396 [extracellular] → linoleate [cytosol] | several | - | SLC27A1 | -
ATP-Binding Cassette (ABC) Tcdb:3.A.1.211.1 | ATP [cytosol] + H2O [cytosol] + linoleate [cytosol] → ADP [cytosol] + H+ [cytosol] + linoleate [extracellular] + Pi [cytosol] | several | 1.3.3.6 | ABCA1 | -
Uptake of Linoleic Acid (No1) | ATP [cytosol] + CoA [cytosol] + linoleate [extracellular] + 4.6296e-05 prot_Q6P1M0 [extracellular] → AMP [cytosol] + linoleoyl-CoA [cytosol] + PPi [cytosol] | several | - | SLC27A4 | -
HMR_3013 | ATP [cytosol] + H2O [cytosol] + linoleoyl-CoA [cytosol] → ADP [cytosol] + linoleoyl-CoA [peroxisome] + Pi [cytosol] | several | - | IDH3G or PDZD4 or ABCD1 or SLC6A8 or SSR4 or BCAP31 or PLXNB3 or L1CAM | -
ATP-Binding Cassette (ABC) Tcdb:3.A.1.203.3 | ATP [cytosol] + H2O [cytosol] + linoleoyl-CoA [cytosol] → ADP [cytosol] + H+ [cytosol] + linoleoyl-CoA [peroxisome] + Pi [cytosol] | several | - | ABCD1 | -
(No2) | 4.6296e-05 prot_Q5K4L6 [extracellular] + pmet_HMR_0396 [extracellular] → linoleate [cytosol] | several | - | SLC27A3 | -
(No3) | 4.6296e-05 prot_Q01469 [extracellular] + pmet_HMR_0396 [extracellular] → linoleate [cytosol] | several | - | FABP5 | -
(No4) | 4.6296e-05 prot_Q6P1M0 [extracellular] + pmet_HMR_0396 [extracellular] → linoleate [cytosol] | several | - | SLC27A4 | -
HMR 0770 | glucosylceramide pool [cytosol] → glucosylceramide pool [extracellular] | several | - | GLTP | -
(reversible) | glucosylceramide pool [extracellular] → glucosylceramide pool [cytosol] | several | - | GLTP | -
HMR 0769 | glucosylceramide pool [cytosol] → glucosylceramide pool [lysosome] | several | - | - | -
(reversible) | glucosylceramide pool [lysosome] → glucosylceramide pool [cytosol] | several | - | - | -
HMR_8146 | glucosylceramide pool [cytosol] → glucosylceramide pool [Golgi apparatus] | several | - | CERT1 | -
(reversible) | glucosylceramide pool [Golgi apparatus] → glucosylceramide pool [cytosol] | several | - | CERT1 | -
HMR_0768 | glucosylceramide pool [cytosol] → glucosylceramide pool [endoplasmic reticulum] | several | - | CERT1 | -
HMR_1911 | ATP [cytosol] + cholesterol [cytosol] + H2O [cytosol] → ADP [cytosol] + cholesterol [extracellular] + Pi [cytosol] | several | - | ABCA1 | -
HMR_3959 | O2- [cytosol] → O2- [extracellular] | several | - | - | -
(reversible) | O2- [extracellular] → O2- [cytosol] | several | - | - | -
HMR_8411 | O2- [cytosol] → O2- [mitochondria] | several | - | - | -
(reversible) | O2- [mitochondria] → O2- [cytosol] | several | - | - | -
HMR_8414 | O2- [cytosol] → O2- [peroxisome] | several | - | - | -
(reversible) | O2- [peroxisome] → O2- [cytosol] | several | - | - | -
HMR_8412 | O2- [cytosol] → O2- [nucleus] | several | - | - | -
(reversible) | O2- [nucleus] → O2- [cytosol] | several | - | - | -
HMR_4321 | fructose [cytosol] → fructose [extracellular] | several | - | SLC2A11 or SLC2A8 | -
(reversible) | fructose [extracellular] → fructose [cytosol] | several | - | SLC2A11 or SLC2A8 | -
HMR_4858 | galactose [cytosol] → galactose [extracellular] | several | - | SLC2A1 or SLC2A8 | -
(reversible) | galactose [extracellular] → galactose [cytosol] | several | - | SLC2A1 or SLC2A8 | -
HMR_4861 | inositol [cytosol] → inositol [extracellular] | several | - | SLC2A13 | -
HMR_9611 | H+ [extracellular] + inositol [extracellular] → H+ [cytosol] + inositol [cytosol] | several | - | SLC2A13 | -
HMR_4860 | inositol [cytosol] → inositol [endoplasmic reticulum] | several | - | - | -
(reversible) | inositol [extracellular] → inositol [cytosol] | several | - | SLC2A13 | -
HMR_4947 | UTP [cytosol] → UTP [extracellular] | several | - | - | -
(reversible) | UTP [extracellular] → UTP [cytosol] | several | - | - | -
(arm) | UTP → pmet_HMR_7796 | cytosol | - | (NUP160 and NUP133 and NUP37 and NUP98 and NUP107 and NUP43 and NUP85) or NUP50 or NUP188 or NUP93 or NUP88 or NUP155 or NUP153 or NUP214 or NUP210 or NUP42 or NUP54 or NUP58 or RANBP2 or NUP205 or NUP35 or NUP62 or LENG9 | -
(No1) | pmet_HMR_7796 [cytosol] + 7.0146e-10 prot_P52948 [extracellular] + 7.0146e-10 prot_P57740 [extracellular] + 7.0146e-10 prot_Q12769 [extracellular] + 7.0146e-10 prot_Q8NFH3 [extracellular] + 7.0146e-10 prot_Q8NFH4 [extracellular] + 7.0146e-10 prot_Q8WUM0 [extracellular] + 7.0146e-10 prot_Q9BW27 [extracellular] → UTP [nucleus] | several | - | NUP160 and NUP133 and NUP37 and NUP98 and NUP107 and NUP43 and NUP85 | -
(reversible) (arm) | UTP → pmet_HMR_7796_REV | nucleus | - | (NUP160 and NUP133 and NUP37 and NUP98 and NUP107 and NUP43 and NUP85) or NUP50 or NUP188 or NUP93 or NUP88 or NUP155 or NUP153 or NUP214 or NUP210 or NUP42 or NUP54 or NUP58 or RANBP2 or NUP205 or NUP35 or NUP62 or LENG9 | -
(reversible) (No1) | 7.0146e-10 prot_P52948 [extracellular] + 7.0146e-10 prot_P57740 [extracellular] + 7.0146e-10 prot_Q12769 [extracellular] + 7.0146e-10 prot_Q8NFH3 [extracellular] + 7.0146e-10 prot_Q8NFH4 [extracellular] + 7.0146e-10 prot_Q8WUM0 [extracellular] + 7.0146e-10 prot_Q9BW27 [extracellular] + pmet_HMR_7796_REV [nucleus] → UTP [cytosol] | several | - | NUP160 and NUP133 and NUP37 and NUP98 and NUP107 and NUP43 and NUP85 | -
(reversible) (No2) | 7.0146e-10 prot_Q9UKX7 [extracellular] + pmet_HMR_7796_REV [nucleus] → UTP [cytosol] | several | - | NUP50 | -
(reversible) (No3) | 7.0146e-10 prot_Q5SRE5 [extracellular] + pmet_HMR_7796_REV [nucleus] → UTP [cytosol] | several | - | NUP188 | -
(reversible) (No4) | 7.0146e-10 prot_Q8N1F7 [extracellular] + pmet_HMR_7796_REV [nucleus] → UTP [cytosol] | several | - | NUP93 | -
(reversible) (No5) | 7.0146e-10 prot_Q99567 [extracellular] + pmet_HMR_7796_REV [nucleus] → UTP [cytosol] | several | - | NUP88 | -
(reversible) (No6) | 7.0146e-10 prot_O75694 [extracellular] + pmet_HMR_7796_REV [nucleus] → UTP [cytosol] | several | - | NUP155 | -
(reversible) (No7) | 7.0146e-10 prot_P49790 [extracellular] + pmet_HMR_7796_REV [nucleus] → UTP [cytosol] | several | - | NUP153 | -
(reversible) (No8) | 7.0146e-10 prot_P35658 [extracellular] + pmet_HMR_7796_REV [nucleus] → UTP [cytosol] | several | - | NUP214 | -
(reversible) (No9) | 7.0146e-10 prot_Q8TEM1 [extracellular] + pmet_HMR_7796_REV [nucleus] → UTP [cytosol] | several | - | NUP210 | -
(reversible) (No10) | 7.0146e-10 prot_O15504 [extracellular] + pmet_HMR_7796_REV [nucleus] → UTP [cytosol] | several | - | NUP42 | -
(reversible) (No11) | 7.0146e-10 prot_Q7Z3B4 [extracellular] + pmet_HMR_7796_REV [nucleus] → UTP [cytosol] | several | - | NUP54 | -
(reversible) (No12) | 7.0146e-10 prot_Q9BVL2 [extracellular] + pmet_HMR_7796_REV [nucleus] → UTP [cytosol] | several | - | NUP58 | -
(reversible) (No13) | 1.4245e-05 prot_P49792 [extracellular] + pmet_HMR_7796_REV [nucleus] → UTP [cytosol] | several | - | RANBP2 | -
(reversible) (No14) | 7.0146e-10 prot_Q92621 [extracellular] + pmet_HMR_7796_REV [nucleus] → UTP [cytosol] | several | - | NUP205 | -
(reversible) (No15) | 7.0146e-10 prot_Q8NFH5 [extracellular] + pmet_HMR_7796_REV [nucleus] → UTP [cytosol] | several | - | NUP35 | -
(reversible) (No16) | 7.0146e-10 prot_P37198 [extracellular] + pmet_HMR_7796_REV [nucleus] → UTP [cytosol] | several | - | NUP62 | -
(No2) | pmet_HMR_7796 [cytosol] + 7.0146e-10 prot_Q9UKX7 [extracellular] → UTP [nucleus] | several | - | NUP50 | -
(No3) | pmet_HMR_7796 [cytosol] + 7.0146e-10 prot_Q5SRE5 [extracellular] → UTP [nucleus] | several | - | NUP188 | -
(No4) | pmet_HMR_7796 [cytosol] + 7.0146e-10 prot_Q8N1F7 [extracellular] → UTP [nucleus] | several | - | NUP93 | -
(No5) | pmet_HMR_7796 [cytosol] + 7.0146e-10 prot_Q99567 [extracellular] → UTP [nucleus] | several | - | NUP88 | -
(No6) | pmet_HMR_7796 [cytosol] + 7.0146e-10 prot_O75694 [extracellular] → UTP [nucleus] | several | - | NUP155 | -
(No7) | pmet_HMR_7796 [cytosol] + 7.0146e-10 prot_P49790 [extracellular] → UTP [nucleus] | several | - | NUP153 | -
(No8) | pmet_HMR_7796 [cytosol] + 7.0146e-10 prot_P35658 [extracellular] → UTP [nucleus] | several | - | NUP214 | -
(No9) | pmet_HMR_7796 [cytosol] + 7.0146e-10 prot_Q8TEM1 [extracellular] → UTP [nucleus] | several | - | NUP210 | -
(No10) | pmet_HMR_7796 [cytosol] + 7.0146e-10 prot_O15504 [extracellular] → UTP [nucleus] | several | - | NUP42 | -
(No11) | pmet_HMR_7796 [cytosol] + 7.0146e-10 prot_Q7Z3B4 [extracellular] → UTP [nucleus] | several | - | NUP54 | -
(No12) | pmet_HMR_7796 [cytosol] + 7.0146e-10 prot_Q9BVL2 [extracellular] → UTP [nucleus] | several | - | NUP58 | -
(No13) | pmet_HMR_7796 [cytosol] + 1.4245e-05 prot_P49792 [extracellular] → UTP [nucleus] | several | - | RANBP2 | -
(No14) | pmet_HMR_7796 [cytosol] + 7.0146e-10 prot_Q92621 [extracellular] → UTP [nucleus] | several | - | NUP205 | -
(No15) | pmet_HMR_7796 [cytosol] + 7.0146e-10 prot_Q8NFH5 [extracellular] → UTP [nucleus] | several | - | NUP35 | -
(No16) | pmet_HMR_7796 [cytosol] + 7.0146e-10 prot_P37198 [extracellular] → UTP [nucleus] | several | - | NUP62 | -
HMR_4954 | choline [cytosol] → choline [extracellular] | several | - | SLC44A1 or SLC44A2 or SLC22A5 | -
(reversible) | choline [extracellular] → choline [cytosol] | several | - | SLC44A1 or SLC44A2 or SLC22A5 | -
HMR_4992 | creatine [cytosol] → creatine [extracellular] | several | - | SLC6A8 | -
HMR_8429 | creatine [extracellular] + 2 Na+ [extracellular] → creatine [cytosol] + 2 Na+ [cytosol] | several | - | SLC6A8 | -
(reversible) | creatine [extracellular] → creatine [cytosol] | several | - | SLC6A8 | -
HMR_4999 | histamine [cytosol] → histamine [extracellular] | several | - | SLC22A1 | -
(reversible) | histamine [extracellular] → histamine [cytosol] | several | - | SLC22A1 | -
HMR_7633 | 2 ATP [cytosol] + 2 H2O [cytosol] + 3 histamine [cytosol] → 2 ADP [cytosol] + 3 histamine [extracellular] + 2 Pi [cytosol] | several | - | SLC18A2 | -
Histamine Secretion via Secretory Vesicle (ATP Driven) | ATP [cytosol] + H2O [cytosol] + histamine [cytosol] → ADP [cytosol] + H+ [cytosol] + histamine [extracellular] + Pi [cytosol] | several | 2.7.1.1 | SLC18A2 | -

Subsystem: Transport reactions